Model Exported from COBRA Toolbox (hongzhonglu/yeast_GEM_multi_omics_analysis): Glycolysis / gluconeogenesis
Organism: Saccharomyces cerevisiae S288C
26 reactions and 43 genes.

1. mitochondrial alcohol dehydrogenase
   acetaldehyde + H+ + NADH → ethanol + NAD  (cytoplasm)
   Genes: ADH4 or ADH3

2. aldehyde dehydrogenase (acetylaldehyde, NAD)
   acetaldehyde + H2O + NAD → acetate + 2 H+ + NADH  (cytoplasm)
   Genes: ALD4

3. D-fructose 1-phosphate D-glyceraldehyde-3-phosphate-lyase
   D-fructose 1-phosphate ⇌ D-glyceraldehyde + dihydroxyacetone phosphate  (cytoplasm)
   Genes: FBA1

4. fructose-bisphosphate aldolase
   D-fructose 1,6-bisphosphate ⇌ dihydroxyacetone phosphate + glyceraldehyde 3-phosphate  (cytoplasm)
   Genes: FBA1

5. sedoheptulose 1,7-bisphosphate D-glyceraldehyde-3-phosphate-lyase
   sedoheptulose 1,7-bisphosphate ⇌ D-erythrose 4-phosphate + dihydroxyacetone phosphate  (cytoplasm)
   Genes: FBA1

6. triose-phosphate isomerase
   dihydroxyacetone phosphate ⇌ glyceraldehyde 3-phosphate  (cytoplasm)
   Genes: TPI1

7. glyceraldehyde-3-phosphate dehydrogenase
   glyceraldehyde 3-phosphate + NAD + phosphate ⇌ 1,3-bisphospho-D-glycerate + H+ + NADH  (cytoplasm)
   Genes: TDH3 or TDH1 or TDH2

8. diphosphoglyceromutase
   1,3-bisphospho-D-glycerate ⇌ 2,3-bisphospho-D-glyceric acid + H+  (cytoplasm)
   Genes: GPM1

9. phosphoglycerate kinase
   1,3-bisphospho-D-glycerate + ADP ⇌ 3-phosphonato-D-glycerate(3-) + ATP  (cytoplasm)
   Genes: PGK1

10. phosphoglycerate mutase
   3-phosphonato-D-glycerate(3-) ⇌ 2-phospho-D-glyceric acid  (cytoplasm)
   Genes: YOR283W or GPM1

11. enolase
   2-phospho-D-glyceric acid ⇌ H2O + phosphoenolpyruvate  (cytoplasm)
   Genes: ERR2 or ENO1 or ENO2 or ERR3 or ERR1

12. pyruvate kinase
   ADP + H+ + phosphoenolpyruvate → ATP + pyruvate  (cytoplasm)
   Genes: CDC19 or PYK2

13. pyruvate decarboxylase
   H+ + pyruvate → acetaldehyde + CO2  (cytoplasm)
   Genes: PDC6 or PDC1 or PDC5

14. aldehyde dehydrogenase (acetaldehyde, NADP)
   acetaldehyde + H2O + NADP(+) → acetate + 2 H+ + NADPH  (cytoplasm)
   Genes: ALD6

15. pyruvate decarboxylase (acetoin-forming)
   acetaldehyde + H+ + pyruvate → (R)-acetoin + CO2  (cytoplasm)
   Genes: PDC6 or PDC1 or PDC5

16. alcohol dehydrogenase, (acetaldehyde to ethanol)
   acetaldehyde + H+ + NADH → ethanol + NAD  (cytoplasm)
   Genes: ADH5 or ADH1

17. acetaldehyde dehydrogenase
   acetaldehyde + H2O + NAD → acetate + 2 H+ + NADH  (cytoplasm)
   Genes: HFD1 or ALD2 or ALD5 or ALD4
   Note: MetaNetX ID curated (PR #220) | KEGG ID curated (PR #220) | model.S(601,851) curated (PR #222)

18. hexokinase (D-fructose:ATP)
   ATP + D-fructose → ADP + D-fructose 6-phosphate + H+  (cytoplasm)
   Genes: NGK1 or HXK1 or HXK2

19. glucose-6-phosphate isomerase
   D-glucose 6-phosphate ⇌ D-fructose 6-phosphate  (cytoplasm)
   Genes: PGI1
   Note: alternative MetaNetX ID MNXR130328 (PR #220)

20. hexokinase (D-glucose:ATP)
   ATP + D-glucose → ADP + D-glucose 6-phosphate + H+  (cytoplasm)
   Genes: NGK1 or GLK1 or HXK1 or HXK2 or EMI2

21. hexokinase (D-mannose:ATP)
   ATP + D-mannose → ADP + D-mannose 6-phosphate + H+  (cytoplasm)
   Genes: NGK1 or HXK1 or HXK2

22. pyruvate dehydrogenase
   CoA + NAD + pyruvate → acetyl-CoA + CO2 + NADH  (cytoplasm)
   Genes: PDB1 and PDA1 and LPD1 and PDX1 and LAT1

23. alpha-D-Glucose 6-phosphate ketol-isomerase
   alpha-D-Glucose 6-phosphate ⇌ beta-D-Glucose 6-phosphate  (cytoplasm)
   Genes: YMR099C
   Note: added after new annotation (PR #142)

24. D-glucose 1-epimerase
   alpha-D-Glucose ⇌ beta-D-Glucose  (cytoplasm)
   Genes: GAL10
   Note: New rxns from databases curation (PR #304)

25. phosphofructokinase (s7p)
   ATP + sedoheptulose 7-phosphate → ADP + H+ + sedoheptulose 1,7-bisphosphate  (cytoplasm)
   Genes: PFK1 and PFK2

26. sedoheptulose bisphosphatase
   H2O + sedoheptulose 1,7-bisphosphate → phosphate + sedoheptulose 7-phosphate  (cytoplasm)
   Genes: SHB17
   Note: model.S(610,855) curated (PR #222)